Path2Models BMID000000141547: Folate biosynthesis
Organism: Bacillus subtilis subsp. subtilis str. RO-NN-1
27 reactions and 19 genes.
The model assigns no subsystems; reactions are grouped by the KEGG pathway of their KEGG reaction, so a group may be only a fragment of its pathway. Arrows are two-way because the pipeline did not curate directions.

- H(+) + NADH(2-) + folate <=> dihydrofolate(2-) + NAD(+) in the intracellular. dihydrofolate:NAD+ oxidoreductase (EC 1.5.1.3), encoded by I33_2239.
- H(+) + NADH(2-) + dihydrofolate(2-) <=> (6S)-5,6,7,8-tetrahydrofolate + NAD(+) in the intracellular. 5,6,7,8-tetrahydrofolate:NAD+ oxidoreductase (EC 1.5.1.3), encoded by I33_2239.
- 2 H(+) + 2 NADH(2-) + folate <=> (6S)-5,6,7,8-tetrahydrofolate + 2 NAD(+) in the intracellular. 5,6,7,8-tetrahydrofolate:NAD+ oxidoreductase (EC 1.5.1.3), encoded by I33_2239.
- H(+) + dihydrofolate(2-) + NADPH <=> NADP(+) + (6S)-5,6,7,8-tetrahydrofolate in the intracellular. 5,6,7,8-tetrahydrofolate:NADP+ oxidoreductase (EC 1.5.1.3), encoded by I33_2239.
- H(+) + NADPH + folate <=> dihydrofolate(2-) + NADP(+) in the intracellular. dihydrofolate:NADP+ oxidoreductase (EC 1.5.1.3), encoded by I33_2239.
- H(+) + dihydrofolate(2-) + ADP + phosphate <=> ATP + L-glutamate + 7,8-dihydropteroate in the intracellular. 7,8-dihydropteroate:L-glutamate ligase (ADP-forming) (EC 6.3.2.12, 6.3.2.17), encoded by I33_2857.
- 2-Amino-4-hydroxy-6-hydroxymethyl-7,8-dihydropteridine diphosphate + 4-aminobenzoate <=> diphosphate(3-) + 7,8-dihydropteroate in the intracellular. 2-amino-4-hydroxy-6-hydroxymethyl-7,8-dihydropteridine-diphosphate:4-aminobenzoate 2-amino-4-hydroxydihydropteridine-6-methenyltransferase (EC 2.5.1.15), encoded by I33_0091.
- H2O + 7,8-dihydropteroate <=> 4-aminobenzoate + 2-amino-6-(hydroxymethyl)-7,8-dihydropteridin-4-ol in the intracellular. 2-amino-4-hydroxy-6-hydroxymethyl-7,8-dihydropteridine:4-aminobenzoate 2-amino-4-hydroxydihydropteridine-6-methenyltransferase (EC 2.5.1.15), encoded by I33_0091.
- H(+) + 2-Amino-4-hydroxy-6-hydroxymethyl-7,8-dihydropteridine diphosphate + AMP <=> ATP + 2-amino-6-(hydroxymethyl)-7,8-dihydropteridin-4-ol in the intracellular. ATP:2-amino-4-hydroxy-6-hydroxymethyl-7,8-dihydropteridine 6'-pyrophosphotransferase (EC 2.7.6.3), encoded by I33_0093.
- 7,8-dihydroneopterin <=> glycolaldehyde + 2-amino-6-(hydroxymethyl)-7,8-dihydropteridin-4-ol in the intracellular. 2-amino-4-hydroxy-6-(D-erythro-1,2,3-trihydroxypropyl)-7,8-dihydropteridine glycolaldehyde-lyase (EC 4.1.2.25), encoded by I33_0092.
- H(+) + pyruvate + 4-aminobenzoate <=> 4-amino-4-deoxychorismate(1-) in the intracellular. 4-amino-4-deoxychorismate pyruvate-lyase (EC 4.1.3.38), encoded by I33_0090.
- chorismate(2-) + L-glutamine zwitterion <=> 4-amino-4-deoxychorismate(1-) + L-glutamate in the intracellular. chorismate:L-glutamine aminotransferase (EC 2.6.1.85), encoded by I33_0088.
- Tetrahydrofolyl-[Glu](n) + ATP + L-glutamate <=> Tetrahydrofolyl-[Glu](n) + ADP + phosphate in the intracellular. Tetrahydrofolyl-[Glu](n):L-glutamate gamma-ligase (ADP-forming) (EC 6.3.2.17), encoded by I33_2857.
- ATP + (6S)-5,6,7,8-tetrahydrofolate + L-glutamate <=> a tetrahydrofolate-glutamate + ADP + phosphate in the intracellular. Tetrahydrofolate:L-glutamate gamma-ligase (ADP-forming) (EC 6.3.2.17), encoded by I33_2857.
- H2O + GTP <=> diphosphate(3-) + cyclic pyranopterin monophosphate hydrate in the intracellular. GTP 8,9-lyase (cyclic pyranopterin monophosphate-forming) (EC 4.1.99.18), encoded by I33_0691 or I33_3810.
- cyclic pyranopterin monophosphate hydrate + 2 a sulfur acceptor <=> Molybdopterin in the intracellular. R09395, encoded by I33_1608 or I33_1609.
- 2 H(+) + 2 NADPH + folate <=> 2 NADP(+) + (6S)-5,6,7,8-tetrahydrofolate in the intracellular. 5,6,7,8-tetrahydrofolate:NADP+ oxidoreductase (EC 1.5.1.3), encoded by I33_2239.
- 3 H(+) + 7-cyano-7-deazaguanine + 2 NADPH <=> 7-ammoniomethyl-7-deazaguanine + 2 NADP(+) in the intracellular. 7-aminomethyl-7-carbaguanine:NADP+ oxidoreductase (EC 1.7.1.13), encoded by I33_1546.
- H(+) + H2O + GTP <=> Formamidopyrimidine nucleoside triphosphate in the intracellular. GTP 8,9-hydrolase (EC 3.5.4.16), encoded by I33_2338.
- H2O + Formamidopyrimidine nucleoside triphosphate <=> 2 H(+) + formate + triaminopyrimidine triphosphate in the intracellular. formamidopyrimidine nucleoside triphosphate amidohydrolase (EC 3.5.4.16), encoded by I33_2338.
- H(+) + triaminopyrimidine triphosphate <=> 2,5-Diamino-6-(5'-triphosphoryl-3',4'-trihydroxy-2'-oxopentyl)- amino-4-oxopyrimidine in the intracellular. 2,5-Diaminopyrimidine nucleoside triphosphate mutase (EC 3.5.4.16), encoded by I33_2338.
- H(+) + H2O + 7,8-dihydroneopterin 3'-triphosphate(4-) <=> 2,5-Diamino-6-(5'-triphosphoryl-3',4'-trihydroxy-2'-oxopentyl)- amino-4-oxopyrimidine in the intracellular. 2-Amino-4-hydroxy-6-(erythro-1,2,3-trihydroxypropyl) dihydropteridine triphosphate hydrolase (EC 3.5.4.16), encoded by I33_2338.
- H(+) + H2O + 7-cyano-7-deazaguanine + ADP + phosphate <=> NH4(+) + ATP + 7-carboxy-7-deazaguanine in the intracellular. 7-carboxy-7-carbaguanine:ammonia ligase (ADP-forming) (EC 6.3.4.20), encoded by I33_1543.
- H(+) + 6-carboxy-5,6,7,8-tetrahydropterin <=> NH4(+) + 7-carboxy-7-deazaguanine in the intracellular. 6-carboxy-5,6,7,8-tetrahydropterin ammonia-lyase (EC 4.3.99.3), encoded by I33_1545.
- 3 H2O + 7,8-dihydroneopterin 3'-triphosphate(4-) <=> 2 H(+) + 3 phosphate + 7,8-dihydroneopterin in the intracellular. 2-Amino-4-hydroxy-6-(erythro-1,2,3-trihydroxypropyl) dihydropteridine triphosphate phosphohydrolase (alkaline optimum) (EC 3.1.3.1), encoded by I33_0303 or I33_0661 or I33_1068.
- H(+) + triphosphate(4-) + 6-pyruvoyl-5,6,7,8-tetrahydropterin <=> H(+) + 7,8-dihydroneopterin 3'-triphosphate(4-) in the intracellular. 2-amino-4-hydroxy-6-(erythro-1,2,3-trihydroxypropyl) dihydropteridine triphosphate lyase (EC 4.2.3.12), encoded by I33_1544.
- H(+) + H2O + 7,8-dihydroneopterin 3'-triphosphate(4-) <=> 2 H(+) + 6-carboxy-5,6,7,8-tetrahydropterin + triphosphate(4-) + acetaldehyde in the intracellular. 7,8-dihydroneopterin 3'-triphosphate acetaldehyde-lyase (6-carboxy-5,6,7,8-tetrahydropterin and triphosphate-forming) (EC 4.1.2.50), encoded by I33_1544.